Tetrahydrobiopterin metabolism in Salmonella enterica subsp enterica serovar Agona str 61 O 08
Subsystem of AGORA2 Salmonella enterica subsp enterica serovar Agona str 61 O 08, a genome-scale metabolic model of Salmonella enterica subsp enterica serovar Agona str 61 O 08, version 2.01. It holds 3 reactions and 2 genes.

1. 6, 7-Dihydropteridine Reductase (DHPR), EC 1.5.1.34
   6,7-dihydrobiopterin + H+ + NADH → NAD+ + 5,6,7,8-tetrahydrobiopterin  (cytosol)
   Genes: SA61_RS19240

2. GTP Cyclohydrolase I (GTPCI), EC 3.5.4.16
   GTP + H2O → 7,8-dihydroneopterin 3-triphosphate(4-) + Formate + H+  (cytosol)
   Genes: 1265630.3.4277_1.peg

3. NADPH:6, 7-Dihydropteridine Oxidoreductase Ec:1.5.1.34 (r0398)
   6,7-dihydrobiopterin + H+ + NADPH → NADP+ + 5,6,7,8-tetrahydrobiopterin  (cytosol)
   Genes: SA61_RS19240